One subsystem of Path2Models BMID000000141654, a genome-scale metabolic model of Bacteroides helcogenes (strain ATCC 35417 / DSM 20613 / JCM 6297 / P 36-108): 9 reactions and 3 genes.
The model assigns no subsystems; reactions are grouped by the KEGG pathway of their KEGG reaction, so a group may be only a fragment of its pathway. Arrows are two-way because the pipeline did not curate directions.

- H(+) + trans-glutaconyl-CoA ⇌ CO(2) + crotonoyl-CoA(4-) in the intracellular. Glutaconyl-1-CoA carboxy-lyase (EC 1.3.8.6, 4.1.1.70), encoded by MetaCyc_GHID_1725_MONOMER.
- H2O + crotonoyl-CoA(4-) ⇌ (S)-3-hydroxybutanoyl-CoA(4-) in the intracellular. (S)-3-Hydroxybutanoyl-CoA hydro-lyase (EC 4.2.1.-, 4.2.1.116, 4.2.1.17, 4.2.1.55), encoded by MetaCyc_GHID_3040_MONOMER.
- H(+) + (3E)-2-oxohex-3-enedioate ⇌ CO(2) + 2-Hydroxy-2,4-pentadienoate in the intracellular. 4-Oxalocrotonate carboxy-lyase (EC 4.1.1.77), no gene assigned.
- H(+) + 2-(carboxylatomethyl)-5-oxo-2,5-dihydro-2-furoate(2-) ⇌ CO(2) + 5-oxo-4,5-dihydro-2-furylacetate in the intracellular. 4-Carboxymuconolactone carboxy-lyase (EC 4.1.1.44), encoded by MetaCyc_GHID_931_MONOMER.
- H2O + 5-oxo-4,5-dihydro-2-furylacetate ⇌ H(+) + 3-oxoadipate in the intracellular. 4-carboxymethylbut-3-en-4-olide enol-lactonohydrolase (EC 3.1.1.24), no gene assigned.
- H(+) + 3-carboxy-cis,cis-muconate(3-) ⇌ 2-(carboxylatomethyl)-5-oxo-2,5-dihydro-2-furoate(2-) in the intracellular. 2-Carboxy-2,5-dihydro-5-oxofuran-2-acetate lyase (decyclizing) (EC 5.5.1.2), no gene assigned.
- 2 H(+) + 3-carboxy-cis,cis-muconate(3-) ⇌ 3,4-dihydroxybenzoate + dioxygen in the intracellular. Protocatechuate:oxygen 3,4-oxidoreductase (decyclizing) (EC 1.13.11.3), no gene assigned.
- 2-Hydroxymuconate semialdehyde + H2O + NAD(+) ⇌ H(+) + NADH(2-) + (3E)-2-oxohex-3-enedioate in the intracellular. 2-Hydroxymuconate semialdehyde:NAD+ 6-oxidoreductase (EC 1.2.1.-, 1.2.1.32, 1.2.1.85), no gene assigned.
- H(+) + NADH(2-) + acetyl-CoA(4-) ⇌ CoA + acetaldehyde + NAD(+) in the intracellular. acetaldehyde:NAD+ oxidoreductase (CoA-acetylating) (EC 1.2.1.10), no gene assigned.

Subsystem: Benzoate degradation